Path2Models BMID000000140261: Inositol phosphate metabolism
Organism: Syntrophomonas wolfei subsp. wolfei (strain DSM 2245B / Goettingen)
1 reaction and 1 gene.
The model assigns no subsystems; reactions are grouped by the KEGG pathway of their KEGG reaction, so a group may be only a fragment of its pathway. Arrows are two-way because the pipeline did not curate directions.

1. D-glyceraldehyde-3-phosphate aldose-ketose-isomerase, EC 5.3.1.1
   glycerone phosphate <-> D-glyceraldehyde 3-phosphate  (intracellular)
   Genes: Swol_0274